faecalibacterium_taiwanense (brovolia/bacmodel): fluoroacetate and fluorothreonine biosynthesis
Organism: Faecalibacterium taiwanense
11 reactions and 3 genes.

- Phosphate + Adenosine <-> Adenine + Ribose 1-phosphate in the cytosol. Adenosine:phosphate alpha-D-ribosyltransferase (EC 2.4.2.1), encoded by scaffold2_size492260_137 or scaffold2_size492260_248.
- Phosphate + Deoxyadenosine <-> Adenine + deoxyribose-1-phosphate in the cytosol. Deoxyadenosine:orthophosphate ribosyltransferase (EC 2.4.2.1), encoded by scaffold2_size492260_137 or scaffold2_size492260_248.
- Phosphate + Deoxyguanosine <-> Guanine + deoxyribose-1-phosphate in the cytosol. Deoxyguanosine:orthophosphate ribosyltransferase (EC 2.4.2.2, 2.4.2.4), encoded by scaffold2_size492260_137 or scaffold2_size492260_248 or scaffold2_size492260_254.
- Phosphate + Guanosine <-> Ribose 1-phosphate + Guanine in the cytosol. guanosine:phosphate alpha-D-ribosyltransferase (EC 2.4.2.1), encoded by scaffold2_size492260_137 or scaffold2_size492260_248.
- Phosphate + Inosine <-> Ribose 1-phosphate + HYXN in the cytosol. inosine:phosphate alpha-D-ribosyltransferase (EC 2.4.2.1), encoded by scaffold2_size492260_137 or scaffold2_size492260_248.
- Phosphate + Deoxyinosine <-> HYXN + deoxyribose-1-phosphate in the cytosol. Deoxyinosine:orthophosphate ribosyltransferase (EC 2.4.2.2, 2.4.2.4), encoded by scaffold2_size492260_137 or scaffold2_size492260_248 or scaffold2_size492260_254.
- Phosphate + Deoxyuridine <-> Uracil + deoxyribose-1-phosphate in the cytosol. deoxyuridine:orthophosphate 2-deoxy-D-ribosyltransferase (EC 2.4.2.2, 2.4.2.4), encoded by scaffold2_size492260_137 or scaffold2_size492260_248 or scaffold2_size492260_254.
- Phosphate + Nebularine <-> Ribose 1-phosphate + Purine in the cytosol. purine-nucleoside:phosphate ribosyltransferase (EC 2.4.2.1), encoded by scaffold2_size492260_137 or scaffold2_size492260_248.
- Phosphate + N-Ribosylnicotinamide -> H+ + Ribose 1-phosphate + Nicotinamide in the cytosol. N-Ribosylnicotinamide:orthophosphate ribosyltransferase (EC 2.4.2.1), encoded by scaffold2_size492260_137 or scaffold2_size492260_248.
- Phosphate + Nicotinate D-ribonucleoside -> H+ + Ribose 1-phosphate + Niacin in the cytosol. Nicotinate D-ribonucleoside:orthophosphate ribosyltransferase (EC 2.4.2.1), encoded by scaffold2_size492260_137 or scaffold2_size492260_248.
- Phosphate + Xanthosine -> Ribose 1-phosphate + XAN in the cytosol. Xanthosine:orthophosphate ribosyltransferase (EC 2.4.2.1), encoded by scaffold2_size492260_137 or scaffold2_size492260_248.